model_pulcherrima_curado (saranicolesousa/S4WC): Reactions with no subsystem (part 3 of 3)
Organism: an organism or community that the file does not name
479 reactions and 142 genes.

reaction | equation | compartment | EC | gene rule | PMID
long-chain-fatty-acid:CoA ligase (AMP-forming) (6.2.1.3) | ATP(4-) + coenzyme A(4-) + dodecanoate → AMP(2-) + dodecanoyl-CoA + diphosphate(3-) | cytosol | 6.2.1.3 | QBM86965.1 | -
acyl-CoA hydrolase (3.1.2.2|3.1.2.19|3.1.2.20) | H2O + dodecanoyl-CoA → coenzyme A(4-) + H+ + dodecanoate | cytosol | 3.1.2.2, 3.1.2.19, 3.1.2.20 | QBM88311.1 or QBM88310.1 | -
long-chain-fatty-acid:CoA ligase (AMP-forming) (6.2.1.3) | ATP(4-) + coenzyme A(4-) + tetradecanoate → AMP(2-) + diphosphate(3-) + myristoyl-CoA(4-) | cytosol | 6.2.1.3 | QBM86965.1 | -
acetyl-CoA transferase (2.8.3.-)_1_1_1_1_1_1_1_1_1_1_0_0_0_0_0_0_0_0_0_0 | acetate + myristoyl-CoA(4-) ⇌ acetyl-CoA(4-) + tetradecanoate | cytosol | 2.8.3.- | - | -
(2.3.1.-) | acetyl-CoA(4-) + L-lysinium → N(6)-acetyl-L-lysine + coenzyme A(4-) + H+ | cytosol | 2.3.1.- | - | -
lysyl oxidase (3.5.1.98) | N(6)-acetyl-L-lysine + H2O ⇌ acetate + L-lysinium | cytosol | 3.5.1.98 | QBM85534.1 | -
long-chain-fatty-acid---CoA ligase (6.2.1.3) | ATP(4-) + coenzyme A(4-) + palmitate → AMP(2-) + palmitoyl-CoA(4-) + diphosphate(3-) | cytosol | 6.2.1.3 | QBM86965.1 | -
artificial | 0.5665 (9Z)-palmitoleoyl-CoA + 0.2503 (9Z)-oleoyl-CoA + 0.1533 palmitoyl-CoA(4-) + 0.0184 stearoyl-CoA(4-) + 0.0115 myristoyl-CoA(4-) → acyl-CoA | cytosol | - | - | -
long-chain-fatty-acid---CoA ligase (6.2.1.3) | ATP(4-) + coenzyme A(4-) + stearate → AMP(2-) + diphosphate(3-) + stearoyl-CoA(4-) | cytosol | 6.2.1.3 | QBM86965.1 | -
long-chain-fatty-acid---CoA ligase (6.2.1.3) | ATP(4-) + coenzyme A(4-) + lignocerate → AMP(2-) + diphosphate(3-) + tetracosanoyl-CoA | cytosol | 6.2.1.3 | QBM86965.1 | -
(3.1.2.-) 0 0 0 0 0 0 0 0 0 0 0 0 0 0 0 | H2O + tetracosanoyl-CoA → coenzyme A(4-) + H+ + lignocerate | cytosol | 3.1.2.- | - | -
long-chain-fatty-acid---CoA ligase (6.2.1.3) | ATP(4-) + coenzyme A(4-) + heptanoate → AMP(2-) + heptanoyl-CoA + diphosphate(3-) | cytosol | 6.2.1.3 | QBM86965.1 | -
acyl-CoA hydrolase (3.1.2.2|3.1.2.20) | heptanoyl-CoA + H2O → heptanoate + coenzyme A(4-) + H+ | cytosol | 3.1.2.2, 3.1.2.20 | QBM88311.1 or QBM88310.1 | -
long-chain-fatty-acid---CoA ligase (6.2.1.3) | ATP(4-) + coenzyme A(4-) + octanoate → AMP(2-) + octanoyl-CoA(4-) + diphosphate(3-) | cytosol | 6.2.1.3 | QBM86965.1 | -
acyl-CoA hydrolase (3.1.2.2|3.1.2.20) | H2O + octanoyl-CoA(4-) → coenzyme A(4-) + H+ + octanoate | cytosol | 3.1.2.2, 3.1.2.20 | QBM88311.1 or QBM88310.1 | -
long-chain-fatty-acid---CoA ligase (6.2.1.3) | ATP(4-) + coenzyme A(4-) + nonanoate → AMP(2-) + nonanoyl-CoA + diphosphate(3-) | cytosol | 6.2.1.3 | QBM86965.1 | -
acyl-CoA hydrolase (3.1.2.2|3.1.2.20) | nonanoyl-CoA + H2O → nonanoate + coenzyme A(4-) + H+ | cytosol | 3.1.2.2, 3.1.2.20 | QBM88311.1 or QBM88310.1 | -
(2.3.1.7) | L-carnitine + propionyl-CoA(4-) ⇌ coenzyme A(4-) + O-propanoylcarnitine | cytosol | 2.3.1.7 | QBM88828.1 | -
long-chain-fatty-acid:CoA ligase (AMP-forming) (6.2.1.3) | (9Z)-myristoleate + ATP(4-) + coenzyme A(4-) → (9Z)-tetradecenoyl-CoA + AMP(2-) + diphosphate(3-) | cytosol | 6.2.1.3 | QBM86965.1 | -
long-chain-fatty-acid:CoA ligase (AMP-forming) (6.2.1.3) | (10E)-heptadecenoate + ATP(4-) + coenzyme A(4-) → (10E)-heptadecenoyl-CoA + AMP(2-) + diphosphate(3-) | cytosol | 6.2.1.3 | QBM86965.1 | -
long-chain-fatty-acid:CoA ligase (AMP-forming) (6.2.1.3) | (10Z)-heptadecenoate + ATP(4-) + coenzyme A(4-) → (10Z)-heptadecenoyl-CoA + AMP(2-) + diphosphate(3-) | cytosol | 6.2.1.3 | QBM86965.1 | -
long-chain-fatty-acid---CoA ligase (6.2.1.3) | heptadecanoate + ATP(4-) + coenzyme A(4-) → heptadecanoyl-CoA + AMP(2-) + diphosphate(3-) | cytosol | 6.2.1.3 | QBM86965.1 | -
long-chain-fatty-acid---CoA ligase (6.2.1.3) | arachidate + ATP(4-) + coenzyme A(4-) → icosanoyl-CoA(4-) + AMP(2-) + diphosphate(3-) | cytosol | 6.2.1.3 | QBM86965.1 | -
long-chain-fatty-acid---CoA ligase (6.2.1.3) | behenate + ATP(4-) + coenzyme A(4-) → behenoyl-CoA(4-) + AMP(2-) + diphosphate(3-) | cytosol | 6.2.1.3 | QBM86965.1 | -
long-chain-fatty-acid---CoA ligase (6.2.1.3) | cerotate + ATP(4-) + coenzyme A(4-) → AMP(2-) + hexacosanoyl-CoA + diphosphate(3-) | cytosol | 6.2.1.3 | QBM86965.1 | -
acetyl-CoA hydrolase (3.1.2.1) | H2O + acetyl-CoA(4-) → acetate + coenzyme A(4-) + H+ | cytosol | - | QBM86051.1 | -
long-chain fatty-acyl-CoA hydrolase (3.1.2.2|3.1.2.20) | H2O + myristoyl-CoA(4-) → coenzyme A(4-) + H+ + tetradecanoate | cytosol | 3.1.2.2, 3.1.2.20 | QBM88311.1 or QBM88310.1 | -
[acyl-carrier-protein] hydrolase (3.1.2.14|3.1.2.21) | pimeloyl-[acp] + H2O → pimelate(2-) + holo-[acp] + H+ | cytosol | 3.1.2.14, 3.1.2.21 | QBM88310.1 or QBM88311.1 | -
acyl-CoA hydrolase (3.1.2.2|3.1.2.20) | H2O + decanoyl-CoA → coenzyme A(4-) + H+ + decanoate | mitochondrion | 3.1.2.2, 3.1.2.20 | QBM88311.1 or QBM88310.1 | -
acyl-CoA hydrolase (3.1.2.2|3.1.2.20) | pentanoyl-CoA(4-) + H2O → pentanoate + coenzyme A(4-) + H+ | cytosol | 3.1.2.2, 3.1.2.20 | QBM88311.1 or QBM88310.1 | -
(3.1.3.-) | H2O + alpha-D-mannose 1-phosphate(2-) → D-mannose + phosphate | cytosol | 3.1.3.- | - | -
ITP:D-mannose 6-phosphotransferase (2.7.1.1) | ITP(4-) + D-mannose → H+ + IDP(3-) + alpha-D-mannose 6-phosphate(2-) | cytosol | 2.7.1.1 | QBM90772.1 | -
phosphatidylinositol 3.5-bisphosphate 5-phosphatase (3.1.3.-) | H2O + 1-phosphatidyl-1D-myo-inositol 3,5-bisphosphate(5-) → phosphate + 1-phosphatidyl-1D-myo-inositol 3-phosphate(3-) | cytosol | 3.1.3.- | - | -
phosphatidyl-myo-inositol-4-phosphate 4-phosphohydrolase (3.1.3.-) | H2O + 1-phosphatidyl-1D-myo-inositol 4-phosphate(3-) → phosphate + 1-phosphatidyl-1D-myo-inositol(1-) | cytosol | 3.1.3.- | - | -
1-phosphatidyl-1D-myo-inositol 1 gram (monounsaturated) | H+ + 1-phosphatidyl-1D-myo-inositol(1-) → 0.8214 1-phosphatidyl-1D-myo-inositol 1 gram (monounsaturated) | cytosol | - | - | -
1-acyl-sn-glycerol 3-phosphate phosphohydrolase (3.1.3.2|3.1.3.106) | 1-acyl-sn-glycerol 3-phosphate + H2O → 1-acylglycerol + phosphate | cytosol | 3.1.3.2, 3.1.3.106 | QBM88928.1 or QBM87284.1 | -
artificial | 2-monoglyceride ⇌ 1-acylglycerol | cytosol | - | - | -
(3.1.3.4) | H2O + phosphatidate → 1,2-diacyl-sn-glycerol + phosphate | cytosol | 3.1.3.4 | QBM87491.1 | -
triacylglycerol lipase (3.1.1.3) | 1,2-diacyl-sn-glycerol + H2O → 2-monoglyceride + fatty acid | cytosol | 3.1.1.3 | QBM86814.1 | -
(3.1.3.4|3.1.3.-) | sphingosine 1-phosphate(1-) + H2O → sphingosine(1+) + phosphate | cytosol | 3.1.3.4, 3.1.3.- | QBM87491.1 | -
uracil phosphoribosyltransferas (3.2.2.-) | H2O + UMP(2-) → aldehydo-D-ribose 5-phosphate(2-) + uracil | cytosol | 3.2.2.- | - | -
(3.1.3.-) | H2O + aldehydo-D-ribose 5-phosphate(2-) → phosphate + D-ribose | cytosol | 3.1.3.- | - | -
adenosine-3'.5'-bisphosphate 3'-phosphohydrolase (3.1.3.7) | H2O + adenosine 3',5'-bismonophosphate(4-) → AMP(2-) + phosphate | cytosol | 3.1.3.7 | QBM89062.1 | -
(3.1.3.84) | ADP ribose 1''-phosphate + H2O → ADP-D-ribose(2-) + phosphate | cytosol | 3.1.3.84 | QBM86105.1 | -
(3.6.1.13|3.6.1.21|3.6.1.53|3.6.1.-) | ADP-D-ribose(2-) + H2O → AMP(2-) + aldehydo-D-ribose 5-phosphate(2-) + 2 H+ | cytosol | 3.6.1.13, 3.6.1.21, 3.6.1.53, 3.6.1.- | QBM87508.1 | -
pseudouridine-5'-phosphate phosphohydrolase (3.1.3.96) | pseudouridine 5'-phosphate(2-) + H2O → pseudouridine + phosphate | cytosol | 3.1.3.96 | QBM87253.1 | -
(3.13.1) | 3-sulfinopyruvate + H2O → H+ + pyruvate + sulfite | cytosol | 3.13.1.- | - | -
N-Acylsphingosine amidohydrolase (3.5.1.23) | ceramide C (C24) + H2O → sphingosine(1+) + lignocerate | cytosol | 3.5.1.23 | - | -
(3.6.1.17|3.6.1.40.5) | P(1),P(4)-bis(5'-adenosyl) tetraphosphate(4-) + H2O → AMP(2-) + ATP(4-) + 2 H+ | cytosol | 3.6.1.17, 3.6.1.61 | QBM89311.1 | -
(S)-2-amino-6-oxohexanoate:NADP+ oxidoreductase (ATP-forming) (1.2.1.95) | L-2-aminoadipate(1-) + ATP(4-) + H+ + NADPH(4-) → L-2-aminoadipate 6-semialdehyde + AMP(2-) + NADP(3-) + diphosphate(3-) | cytosol | 1.2.1.95 | QBM87771.1 | -
purine-nucleoside phosphorylase (2.4.2.1) | 5'-deoxyadenosine + ATP(4-) + H2O + H+ → ADP(3-) + adenine + D-5-deoxyribose 1-phosphate | cytosol | 2.4.2.1 | QBM86615.1 | -
NoEC | D-5-deoxyribose 1-phosphate ⇌ D-5-deoxyribulose 1-phosphate | cytosol | - | - | -
NoEC | D-5-deoxyribulose 1-phosphate ⇌ glycerone phosphate + acetaldehyde + 2 H+ | cytosol | - | - | -
(2.1.2.-) 0 0 0 0 0 | ATP(4-) + formate + N(1)-(5-phospho-D-ribosyl)glycinamide(1-) → ADP(3-) + N(2)-formyl-N(1)-(5-phospho-D-ribosyl)glycinamide(2-) + H+ + phosphate | cytosol | 2.1.2.- | - | -
(3.6.1.5|3.6.5.1|3.6.5.2|3.6.5.3|3.6.5.4|3.6.5.5|3.6.5.6) | GTP(4-) + H2O → GDP(3-) + H+ + phosphate | cytosol | 3.6.1.5, 3.6.5.1, 3.6.5.2, 3.6.5.3, 3.6.5.4, 3.6.5.5, 3.6.5.6 | QBM85660.1 | -
(3.6.1.52) | H2O + 1,5-bis(diphospho)-1D-myo-inositol 2,3,4,6-tetrakisphosphate(13-) → 2 H+ + phosphate + 1-diphospho-1D-myo-inositol 2,3,4,5,6-pentakisphosphate(13-) | cytosol | 3.6.1.52 | QBM90282.1 | -
Apyrase(3.6.1.5) | GTP(4-) + 2 H2O → GMP(2-) + 2 H+ + 2 phosphate | cytosol | 3.6.1.5 | QBM90410.1 | -
(2R,3S)-3-isopropylmalate hydro-lyase (2-isopropylmaleate-forming) (4.2.1.33) | 2-isopropylmaleate(2-) + H2O ⇌ 3-carboxy-2-hydroxy-4-methylpentanoate | cytosol | 4.2.1.33 | QBM87535.1 | -
(5.4.99.28) | 2,5-diamino-6-(1-D-ribitylamino)pyrimidin-4(3H)-one 5'-phosphate(2-) + H2O + H+ → 5-amino-6-(5-phosphoribitylamino)uracil(2-) + ammonium | cytosol | 5.4.99.28 | QBM91114.1 | -
(3.1.3.-) | 5-amino-6-(5-phosphoribitylamino)uracil(2-) + H2O → 5-amino-6-(D-ribitylamino)uracil + phosphate | cytosol | 3.1.3.- | - | -
acyl-CoA hydrolase (3.1.2.2|3.1.2.20) | H2O + (9Z,12Z,15Z)-alpha-linolenoyl-CoA → coenzyme A(4-) + 3 H+ + (9Z,12Z,15Z)-alpha-linolenate | cytosol | 3.1.2.2, 3.1.2.20 | QBM88311.1 or QBM88310.1 | -
artificial | 4.9208 Chitin monomer → chitin 1 g | cytosol | - | - | -
artificial | 0.954 dATP(4-) + 0.636 dCTP(4-) + 0.636 dGTP(4-) + 0.954 dTTP(4-) + H2O + 3.179 H+ → DNA 1 g + 3.179 diphosphate(3-) | cytosol | - | - | -
artificial | 6.1736 (1->3)-beta-D-glucan → (1->3)-beta-D-glucan 1 g | cytosol | - | - | -
artificial | 1.1252 Ala-tRNA(Ala) + 0.3941 Arg-tRNA(Arg) + 0.2494 Asn-tRNA(Asn) + 0.7296 Asp-tRNA(Asp) + 0.0162 Cys-tRNA(Cys) + 0.2585 Gln-tRNA(Gln) + 0.7402 Glu-tRNA(Glu) + 0.7122 Gly-tRNA(Gly) + 18.0785 GTP(4-) + 19.0785 H2O + 0.1626 His-tRNA(His) + 0.4726 Ile-tRNA(Ile) + 0.7269 Leu-tRNA(Leu) + 0.7019 Lys-tRNA(Lys) + 0.1243 Met-tRNA(Met) + 0.3284 Phe-tRNA(Phe) + 0.4039 Pro-tRNA(Pro) + 0.4547 Ser-tRNA(Ser) + 0.4694 Thr-tRNA(Thr) + 0.0697 Trp-tRNA(Trp) + 0.2502 Tyr-tRNA(Tyr) + 0.649 Val-tRNA(Val) → 18.0785 GDP(3-) + 26.7439 H+ + 18.0785 phosphate + protein + 1.1252 TRNA(Ala) + 0.3941 TRNA(Arg) + 0.2494 TRNA(Asn) + 0.7296 TRNA(Asp) + 0.0162 TRNA(Cys) + 0.2585 TRNA(Gln) + 0.7402 tRNA(Glu) + 0.7122 TRNA(Gly) + 0.1626 TRNA(His) + 0.4726 TRNA(Ile) + 0.7269 TRNA(Leu) + 0.7019 TRNA(Lys) + 0.1243 TRNA(Met) + 0.3284 TRNA(Phe) + 0.4039 TRNA(Pro) + 0.4547 TRNA(Ser) + 0.4694 TRNA(Thr) + 0.0697 TRNA(Trp) + 0.2502 TRNA(Tyr) + 0.649 TRNA(Val) | cytosol | - | - | -
artificial | 2.52112 ergosterol → ergosterol 1 g | endoplasmic reticulum | - | - | -
artificial | 0.96 ergosterol 1 g + 0.04 zymosterol → sterol | endoplasmic reticulum | - | - | -
artificial | 2.59985 zymosterol → zymosterol | endoplasmic reticulum | - | - | -
artificial | 0.96 cholesterol 1g + 0.04 zymosterol → sterol | endoplasmic reticulum | - | - | -
artificial | 2.9211 alpha,alpha-trehalose → Trehalose 1 g | cytosol | - | - | -
Phosphatidate 1 g (monounsaturated) transport | 2 H+ + phosphatidate → 0.6582 phosphatidate 1 g (monounsaturated) | cytosol | - | - | -
Phosphocholine 1 g (monounsaturated) transport | 1,2-diacyl-sn-glycero-3-phosphocholine → 0.7454 Phosphocholine 1 g (monounsaturated) | cytosol | - | - | -
phosphatidylethanolamine zwitterion transport | phosphatidylethanolamine zwitterion → 0.7033 phosphatidylethanolamine 1 g (monounsaturated) | cytosol | - | - | -
3-sn-phosphatidyl-L-serine(1-) transport | H+ + 3-sn-phosphatidyl-L-serine(1-) → 0.7463 phosphoserine 1 g (monounsaturated) | cytosol | - | - | -
spontaneous | 3-carboxy-4-methyl-2-oxopentanoate + H+ → 4-methyl-2-oxopentanoate + CO2 | cytosol | - | - | -
ergosterol:NADP+ Delta24(24(1))-oxidoreductase (1.3.1.71) | ergosta-5,7,22,24(28)-tetraen-3beta-ol + H+ + NADPH(4-) → ergosterol + NADP(3-) | cytosol | - | QBM88135.1 | -
5.10-Methylenetetrahydrofolate:3-methyl-2-oxobutanoate hydroxymethyltransferase (2.1.2.11) | 3-methyl-2-oxobutanoate + H2O + (6R)-5,10-methylenetetrahydrofolate(2-) → 2-dehydropantoate + (6S)-5,6,7,8-tetrahydrofolate | cytosol | - | QBM87680.1 or QBM88336.1 | -
10-formyltetrahydrofolate:5'-phosphoribosylglycinamide formyltransferase (2.1.2.2) | 10-formyltetrahydrofolate(2-) + N(1)-(5-phospho-D-ribosyl)glycinamide(1-) → N(2)-formyl-N(1)-(5-phospho-D-ribosyl)glycinamide(2-) + H+ + (6S)-5,6,7,8-tetrahydrofolate | endoplasmic reticulum | - | QBM86958.1 | -
(2.1.2.2) | N(1)-(5-phospho-D-ribosyl)glycinamide(1-) + H2O + (6R)-5,10-methenyltetrahydrofolate ⇌ N(2)-formyl-N(1)-(5-phospho-D-ribosyl)glycinamide(2-) + 2 H+ + (6S)-5,6,7,8-tetrahydrofolate | endoplasmic reticulum | - | QBM86958.1 | -
(2.5.1.-) | ferroheme b + 2-trans,6-trans-farnesyl diphosphate(3-) + H2O + 2 H+ → heme O + diphosphate(3-) | cytosol | - | - | -
squalene synthase (2.5.1.21) | 2 2-trans,6-trans-farnesyl diphosphate(3-) + H+ + NADPH(4-) → NADP(3-) + 2 diphosphate(3-) + squalene | cytosol | - | QBM89771.1 | -
squalene.NADPH-hemoprotein:oxygen oxidoreductase (2.3-epoxidizing) (1.14.14.17) | squalene + H+ + NADPH(4-) + dioxygen → (S)-2,3-epoxysqualene + H2O + NADP(3-) | cytosol | - | QBM87012.1 | -
(S)-2.3-Epoxysqualene mutase (cyclizing. lanosterol-forming) (5.4.99.7) | (S)-2,3-epoxysqualene → lanosterol | cytosol | - | QBM86441.1 | -
(1.14.13.70) 1 1 1 0 1 1 1 1 0 1 1 1 1 0 1 1 1 1 1 1 1 1 1 0 1 | 2 H+ + lanosterol + 3 NADPH(4-) + 3 dioxygen → 4,4-dimethyl-5alpha-cholesta-8,14,24-trien-3beta-ol + formate + 4 H2O + 3 NADP(3-) | cytosol | - | - | -
4.4-dimethyl-5a-cholesta-8.24-dien-3b-ol:NADP+ D14-oxidoreductase (1.3.1.70)_1_1_1_0_1_1_1_1_0_1_1_1_1_0_1_1_1_1_1_1_1_1_1_0_1 | 4,4-dimethyl-5alpha-cholesta-8,14,24-trien-3beta-ol + H+ + NADPH(4-) → 14-demethyllanosterol + NADP(3-) | cytosol | - | QBM86809.1 | -
trans.trans-Farnesyl-diphosphate:isopentenyl-diphosphate farnesyltranstransferase (2.5.1.29) | 2-trans,6-trans-farnesyl diphosphate(3-) + isopentenyl diphosphate → geranylgeranyl diphosphate(3-) + diphosphate(3-) | mitochondrion | - | QBM86828.1 | -
geranylgeranyl-diphosphate:isopentenyl-diphosphate transferase (adding 2 isopentenyl units) (2.5.1.82) | geranylgeranyl diphosphate(3-) + 2 isopentenyl diphosphate → all-trans-hexaprenyl diphosphate + 2 diphosphate(3-) | mitochondrion | - | QBM85853.1 | -
(2E.6E)-farnesyl-diphosphate:isopentenyl-diphosphate farnesyltranstransferase (adding 3 isopentenyl units) (2.5.1.83) | 2-trans,6-trans-farnesyl diphosphate(3-) + 3 isopentenyl diphosphate → all-trans-hexaprenyl diphosphate + 3 diphosphate(3-) | mitochondrion | - | QBM85853.1 | -
L-Serine:glyoxylate aminotransferase (2.6.1.45) | glyoxylate + L-serine zwitterion → glycine zwitterion + 3-hydroxypyruvate | mitochondrion | - | QBM88983.1 | -
UTP:uridine 5'-phosphotransferase (2.7.1.48) | uridine + UTP(4-) → H+ + UDP(3-) + UMP(2-) | mitochondrion | - | QBM87314.1 | -
sterol estarase (3.1.1.13) | episterol ester + H2O → 9xi-episterol + fatty acid | cytosol | - | QBM87197.1 | -
sterol estarase (3.1.1.13) | ergosterol ester + H2O → ergosterol + fatty acid | cytosol | - | QBM87197.1 | -
sterol estarase (3.1.1.13) | fecosterol ester + H2O → fatty acid + fecosterol | cytosol | - | QBM87197.1 | -
sterol estarase (3.1.1.13) | H2O + lanosterol ester → fatty acid + lanosterol | cytosol | - | QBM87197.1 | -
cholesterol ester acylhydrolase (3.1.1.13) | cholesterol ester + H2O → fatty acid + cholesterol | cytosol | - | QBM87197.1 | -
sterol estarase (3.1.1.13) | H2O + zymosterol ester → fatty acid + zymosterol | cytosol | - | QBM87197.1 | -
5.10-Methenyltetrahydrofolate 5-hydrolase (decyclizing) (3.5.4.9) | 10-formyltetrahydrofolate(2-) + H+ ⇌ H2O + (6R)-5,10-methenyltetrahydrofolate | endoplasmic reticulum | - | QBM86784.1 or QBM89369.1 | -
(S)-3-hydroxy-3-methylglutaryl-CoA acetoacetate-lyase (acetyl-CoA-forming) (4.1.3.4) | (S)-3-hydroxy-3-methylglutaryl-CoA → acetoacetate + acetyl-CoA(4-) | cytosol | - | QBM90176.1 | -
2-Isopropylmalate hydro-lyase (4.2.1.33) | 3-Carboxy-3-hydroxy-4-methylpentanoate ⇌ 2-isopropylmaleate(2-) + H2O + H+ | mitochondrion | - | QBM87535.1 | -
(2R,3S)-3-isopropylmalate hydro-lyase (2-isopropylmaleate-forming) (4.2.1.33) | 2-isopropylmaleate(2-) + H2O ⇌ 3-carboxy-2-hydroxy-4-methylpentanoate | mitochondrion | - | QBM87535.1 | -
L-serine ammonia-lyase (4.3.1.17|4.3.1.19) | L-serine zwitterion → ammonium + pyruvate | cytosol | - | QBM86002.1 or QBM90008.1 | -
L-threonine ammonia-lyase (4.3.1.17|4.3.1.19) | L-threonine zwitterion → 2-oxobutanoate + ammonium | cytosol | - | QBM86002.1 or QBM90008.1 | -
Cytochrome c apocytochrome-c-lyase (4.4.1.17) | ferroheme b ⇌ ferrocytochrome c | cytosol | - | QBM86112.1 | -
(5.3.3.5) 1 1 1 1 1 1 1 1 1 1 1 1 1 1 1 0 0 0 0 0 0 0 0 0 0 | fecosterol → 9xi-episterol | endoplasmic reticulum | - | - | -
episterol,ferrocytochrome b5:oxygen oxidoreductase 5,6-dehydrogenating (1.14.19.20) | 9xi-episterol + 2 ferrocytochrome b5 + 2 H+ + dioxygen → 5,7,24(28)-ergostatrienol + 2 ferricytochrome b5 + 2 H2O | endoplasmic reticulum | - | QBM86686.1 | -
ergosta-5,7,24(28)-trien-3beta-ol,NADPH:oxygen oxidoreductase (22,23-dehydrogenating) (1.14.19.41) | 5,7,24(28)-ergostatrienol + H+ + NADPH(4-) + dioxygen ⇌ ergosta-5,7,22,24(28)-tetraen-3beta-ol + 2 H2O + NADP(3-) | endoplasmic reticulum | - | QBM85750.1 | -
sterol-4alpha-carboxylate 3-dehydrogenase (decarboxylating) (1.1.1.170) | NADP(3-) + 4alpha-carboxy-5alpha-cholesta-8,24-dien-3beta-ol → CO2 + NADPH(4-) + zymosterone + H+ | endoplasmic reticulum | 1.1.1.170 | QBM89762.1 or QBM89899.1 | -
C3-sterol dehydrogenase (1.1.1.170) | 4alpha-formyl-4beta-methyl-5alpha-cholesta-8,24-dien-3beta-ol + NADPH(4-) + dioxygen → 4beta-methylzymosterol-4alpha-carboxylate + H2O + NADP(3-) | endoplasmic reticulum | 1.1.1.170 | QBM89762.1 or QBM89899.1 | -
(1.14.13.70) 1 1 1 1 1 1 1 1 1 1 1 1 1 1 1 0 0 0 1 0 | 2 H+ + lanosterol + 3 NADPH(4-) + 3 dioxygen → 4,4-dimethyl-5alpha-cholesta-8,14,24-trien-3beta-ol + formate + 4 H2O + 3 NADP(3-) | endoplasmic reticulum | 1.14.13.70 | - | -
4alpha-methylsterol monooxygenase (1.14.18.9|1.14.13.72) | 4alpha-formyl-5alpha-cholesta-8,24-dien-3beta-ol + NADPH(4-) + dioxygen + H+ → H2O + NADP(3-) + 4alpha-carboxy-5alpha-cholesta-8,24-dien-3beta-ol | endoplasmic reticulum | 1.14.18.9, 1.14.13.72 | QBM86079.1 or QBM88344.1 | -
(1.3.1.93) | (2E)-icosenoyl-CoA + H+ + NADPH(4-) → icosanoyl-CoA(4-) + NADP(3-) | endoplasmic reticulum | 1.3.1.93 | QBM88090.1 or QBM88071.1 | -
very-long-chain acyl-CoA:malonyl-CoA C-acyltransferase (decarboxylating) (2.3.1.199) | icosanoyl-CoA(4-) + malonyl-CoA(5-) + H+ → 3-oxo-docosanoyl-CoA(4-) + CO2 + coenzyme A(4-) | endoplasmic reticulum | 2.3.1.199 | QBM85902.1 or QBM89109.1 | -
(1.3.1.93) | (2E)-docosenoyl-CoA + H+ + NADPH(4-) → behenoyl-CoA(4-) + NADP(3-) | endoplasmic reticulum | 1.3.1.93 | QBM88090.1 or QBM88071.1 | -
very-long-chain acyl-CoA:malonyl-CoA C-acyltransferase (decarboxylating) (2.3.1.199) | behenoyl-CoA(4-) + malonyl-CoA(5-) + H+ → 3-oxo-tetracosanoyl-CoA + CO2 + coenzyme A(4-) | endoplasmic reticulum | 2.3.1.199 | QBM85902.1 or QBM89109.1 | -
(1.3.1.93) | H+ + (2E)-hexacosenoyl-CoA + NADPH(4-) → hexacosanoyl-CoA + NADP(3-) | endoplasmic reticulum | 1.3.1.93 | QBM88090.1 or QBM88071.1 | -
(1.3.1.93) | H+ + NADPH(4-) + (2E)-tetracosenoyl-CoA → NADP(3-) + tetracosanoyl-CoA | endoplasmic reticulum | 1.3.1.93 | QBM88090.1 or QBM88071.1 | -
very-long-chain acyl-CoA:malonyl-CoA C-acyltransferase (decarboxylating) (2.3.1.199) | malonyl-CoA(5-) + tetracosanoyl-CoA + H+ → 3-oxo-hexacosanoyl-CoA(4-) + CO2 + coenzyme A(4-) | endoplasmic reticulum | 2.3.1.199 | QBM85902.1 or QBM89109.1 | -
5-methyltetrahydrofolate:NADP+ oxidoreductase (1.5.1.20) | H+ + (6R)-5,10-methylenetetrahydrofolate(2-) + NADPH(4-) → 5-methyltetrahydrofolate(2-) + NADP(3-) | endoplasmic reticulum | - | QBM91101.1 or QBM86692.1 | -
5-methyltetrahydrofolate:NAD+ oxidoreductase (1.5.1.20) | 5-methyltetrahydrofolate(2-) + NAD(1-) ⇌ H+ + (6R)-5,10-methylenetetrahydrofolate(2-) + NADH(2-) | endoplasmic reticulum | - | QBM91101.1 or QBM86692.1 | -
NADH:ferricytochrome-b5 oxidoreductase (1.6.2.2) | 2 ferricytochrome b5 + NADH(2-) ⇌ 2 ferrocytochrome b5 + H+ + NAD(1-) | endoplasmic reticulum | - | QBM88844.1 or QBM86172.1 or QBM87042.1 | -
(1.14.13.-) 1 0 0 0 0 1 0 0 0 0 1 0 0 0 0 1 0 0 0 0 1 0 0 0 0 | hydroquinone + H+ + NADPH(4-) + dioxygen → benzene-1,2,4-triol + H2O + NADP(3-) | cytosol | 1.14.13.- | - | -
acyl-CoA oxidase (1.3.3.6) | (8E)-pentadecenoyl-CoA + dioxygen → (2E,8E)-pentadecadienoyl-CoA + hydrogen peroxide + 2 H+ | peroxisome | 1.3.3.6 | QBM89918.1 | -
acyl-CoA oxidase (1.3.3.6) | (8Z)-pentadecenoyl-CoA + dioxygen → (2E,8Z)-pentadecadienoyl-CoA + hydrogen peroxide | peroxisome | 1.3.3.6 | QBM89918.1 | -
acyl-CoA oxidase (1.3.3.6) | (7Z)-dodecenoyl-CoA + dioxygen + 2 H+ → (2E,7Z)-dodecadienoyl-CoA + hydrogen peroxide | peroxisome | 1.3.3.6 | QBM89918.1 | -
acyl-CoA oxidase (1.3.3.6) | (5Z)-decenoyl-CoA + dioxygen → (2E,5Z)-decadienoyl-CoA + hydrogen peroxide + 2 H+ | peroxisome | 1.3.3.6 | QBM89918.1 | -
acyl-CoA oxidase (1.3.3.6) | (4E)-undecenoyl-CoA + dioxygen → (2E,4E)-undecadienoyl-CoA + hydrogen peroxide | peroxisome | 1.3.3.6 | QBM89918.1 | -
acyl-CoA oxidase (1.3.3.6) | (4Z)-undecenoyl-CoA + dioxygen → (2E,4Z)-undecadienoyl-CoA + hydrogen peroxide | peroxisome | 1.3.3.6 | QBM89918.1 | -
acyl-CoA oxidase (1.3.3.6) | (6E)-tridecenoyl-CoA + dioxygen → (2E,6E)-tridecadienoyl-CoA + hydrogen peroxide + 2 H+ | peroxisome | 1.3.3.6 | QBM89918.1 | -
acyl-CoA oxidase (1.3.3.6) | (6Z)-tridecenoyl-CoA + dioxygen → (2E,6Z)-tridecadienoyl-CoA + hydrogen peroxide + 2 H+ | peroxisome | 1.3.3.6 | QBM89918.1 | -
acyl-CoA oxidase (1.3.3.6) | pentanoyl-CoA(4-) + dioxygen → (2E)-pentenoyl-CoA + hydrogen peroxide | peroxisome | 1.3.3.6 | QBM89918.1 | -
acyl-CoA oxidase (1.3.3.6) | undecanoyl-CoA + dioxygen + 2 H+ → (2E)-undecenoyl-CoA + hydrogen peroxide | peroxisome | 1.3.3.6 | QBM89918.1 | -
acyl-CoA oxidase (1.3.3.6) | pentadecanoyl-CoA + dioxygen → (2E)-pentadecenoyl-CoA + hydrogen peroxide | peroxisome | 1.3.3.6 | QBM89918.1 | -
D-alanine:oxygen oxidoreductase (deaminating) (1.4.3.3|1.4.3.19) | D-alanine zwitterion + H2O + dioxygen → hydrogen peroxide + ammonium + pyruvate | peroxisome | 1.4.3.3, 1.4.3.19 | QBM90472.1 or QBM89997.1 | -
pyruvate carboxy-lyase (acetaldehyde-forming) (4.1.1.1) | H+ + pyruvate → acetaldehyde + CO2 | peroxisome | - | QBM86291.1 | -
ethanolamine N-methyltransferase (2.1.1.-) | N-methylethanolamine + S-adenosyl-L-methionine zwitterion ⇌ N,N-dimethylethanolamine + S-adenosyl-L-homocysteine zwitterion + 2 H+ | cytosol | 2.1.1.- | - | -
(2.4.2.8|2.4.2.22) | 9H-xanthine + 5-O-phosphonato-alpha-D-ribofuranosyl diphosphate(5-) → diphosphate(3-) + 5'-xanthylate(2-) | cytosol | 2.4.2.8, 2.4.2.22 | QBM88871.1 | -
dATP:D-glucosamine 6-phosphotransferase (2.7.1.1) | D-glucosamine(1+) + dATP(4-) → dADP(3-) + alpha-D-glucosamine 6-phosphate + H+ | cytosol | 2.7.1.1 | QBM90772.1 | -
ITP:D-glucosamine 6-phosphotransferase (2.7.1.1) | D-glucosamine(1+) + ITP(4-) → alpha-D-glucosamine 6-phosphate + H+ + IDP(3-) | cytosol | 2.7.1.1 | QBM90772.1 | -
Alpha-glucosidase | maltotriose + H2O → maltose + alpha-D-glucose | cytosol | 3.2.1.20 | QBM87903.1 | -
(3.2.1.21) | H2O + maltose → 2 alpha-D-glucose | cytosol | 3.2.1.21 | QBM87367.1 | -
sucrose glucohydrolase (3.2.1.20|3.2.1.26|3.2.1.48|3.2.1.10) | sucrose + H2O → D-fructose + alpha-D-glucose | cytosol | 3.2.1.20, 3.2.1.26, 3.2.1.48, 3.2.1.10 | QBM87903.1 | -
dATP:D-fructose 6-phosphotransferase (2.7.1.1) | dATP(4-) + D-fructose → dADP(3-) + beta-D-fructofuranose 6-phosphate(2-) + H+ | cytosol | 2.7.1.1 | QBM90772.1 | -
Fructose-6-phosphate aldolase (4.1.2.13) | beta-D-fructofuranose 6-phosphate(2-) ⇌ dihydroxyacetone + D-glyceraldehyde 3-phosphate(2-) | cytosol | 4.1.2.- | - | -
glyceraldehyde 3-phosphate phosphatase (3.1.3.-) | D-glyceraldehyde 3-phosphate(2-) + H2O → D-glyceraldehyde + phosphate | cytosol | 3.1.3.- | - | -
ITP:D-fructose 6-phosphotransferase (2.7.1.1) | D-fructose + ITP(4-) → beta-D-fructofuranose 6-phosphate(2-) + H+ + IDP(3-) | cytosol | 2.7.1.1 | QBM90772.1 | -
sucrose glucohydrolase (3.2.1.20|3.2.1.26|3.2.1.48|3.2.1.10) | sucrose + H2O → D-fructose + alpha-D-glucose | extracellular | 3.2.1.20, 3.2.1.26, 3.2.1.48, 3.2.1.10 | QBM87903.1 | -
cellobiose glucosidase (3.2.1.21) | cellobiose + H2O → 2 alpha-D-glucose | cytosol | 3.2.1.21 | QBM87367.1 | -
Acetamide amidohydrolase (3.5.1.4) | acetamide + H2O → acetate + ammonium | cytosol | 3.5.1.4 | QBM86417.1 | -
artificial | 2.52112 cholesterol → cholesterol 1g | endoplasmic reticulum | - | - | -
D-Aspartate:oxygen oxidoreductase (deaminating) (1.4.3.1|1.4.3.15) | D-aspartate zwitterion + H2O + dioxygen → hydrogen peroxide + ammonium + oxaloacetate(2-) | cytosol | - | QBM89997.1 or QBM90472.1 | -
D-alanine:oxygen oxidoreductase (deaminating) (1.4.3.3|1.4.3.19) | D-alanine zwitterion + H2O + dioxygen → hydrogen peroxide + ammonium + pyruvate | cytosol | - | QBM89997.1 or QBM90472.1 | -
Acetamide amidohydrolase (3.5.1.4) | acetamide + H2O → acetate + ammonium | mitochondrion | - | QBM86417.1 | -
proton leakage_0_0_1_0_0 | H+ (hi_m) → H+ (h_m) | mitochondrion | - | - | -
enoyl-[acyl-carrier-protein] reductase (NADPH) (1.3.1.10|1.3.1.39|1.3.1.104)_0_0_0_0_1_0_0_0_0_1_0_0_0_0_1_0_0_0_0_1_0_0_0_0_1 | (2E)-decenoyl-[acp] + NADPH(4-) → H+ + NADP(3-) + decanoyl-[acp] | cytosol | 1.3.1.10, 1.3.1.39, 1.3.1.104 | QBM87197.1 | -
Complex IV - Ferrocytochrome-c:oxygen oxidoreductase (1.7.2.1|1.9.3.1) | 4 ferrocytochrome c + 8 H+ + dioxygen → 4 ferricytochrome c + 2 H2O + 4 H+ | mitochondrion | 7.1.1.9, 1.9.3.1 | - | -
Complex III (7.1.1.8) | 2 ferricytochrome c + 4 H+ + ubiquinol-6 → 2 ferrocytochrome c + 4 H+ + ubiquinone-6 | mitochondrion | 7.1.1.8, 1.10.2.2 | QBM90720.1 | -
ATP:pyruvate 2-O-phosphotransferase (2.7.1.40) | ADP(3-) + H+ + phosphonatoenolpyruvate → ATP(4-) + pyruvate | peroxisome | - | QBM89922.1 | -
ATP:oxaloacetate carboxy-lyase (transphosphorylating phosphoenolpyruvate-forming) (4.1.1.49) | ATP(4-) + oxaloacetate(2-) → ADP(3-) + CO2 + phosphonatoenolpyruvate | peroxisome | - | QBM86776.1 | -
(R)-S-Lactoylglutathione hydrolase (3.1.2.6) | (R)-S-lactoylglutathionate + H2O → reduced glutathione + (R)-lactate | mitochondrion | - | QBM85866.1 | -
(R)-S-Lactoylglutathione methylglyoxal-lyase (isomerizing) (4.4.1.5) | reduced glutathione + methylglyoxal → (R)-S-lactoylglutathionate + H+ | mitochondrion | - | QBM85608.1 | -
(R)-lactate hydro-lyase | (R)-lactate + H+ → H2O + methylglyoxal | mitochondrion | - | QBM89270.1 or QBM90313.1 or QBM86404.1 | -